One subsystem of Gut microbiome atlas model msp_0330, a genome-scale metabolic model of Firmicutes bacterium CAG:534 (metagenomic species pangenome msp_0330): 12 reactions.
The model file names no subsystems; reactions are grouped by the subsystem or pathway that their identifiers have in BiGG, VMH, KEGG or MetaCyc, so a group may be only a fragment of its pathway.

1. (S)-Malate:NADP+ oxidoreductase(oxaloacetate-decarboxylating), EC 1.1.1.38, 1.1.1.39, 1.1.1.40, 4.1.1.3
   NAD + L-Malate <-> NADH + CO2 + Pyruvate  (cytosol)

2. ATP:pyruvate,water phosphotransferase, EC 2.7.9.2
   H2O + ATP + Pyruvate -> Phosphate + AMP + Phosphoenolpyruvate + H+  (cytosol)

3. ATP:pyruvate,orthophosphate phosphotransferase, EC 2.7.9.1
   PPi + AMP + Phosphoenolpyruvate -> ATP + Phosphate + Pyruvate + H+  (cytosol)

4. Acetyl-CoA:formate C-acetyltransferase, EC 2.3.1.54
   CoA + Pyruvate -> Acetyl-CoA + Formate  (cytosol)

5. (S)-Malate:NADP+ oxidoreductase(oxaloacetate-decarboxylating), EC 1.1.1.38, 1.1.1.39, 1.1.1.40, 4.1.1.3
   NADP + L-Malate <-> NADPH + CO2 + Pyruvate  (cytosol)

6. (R)-Lactate:NAD+ oxidoreductase, EC 1.1.1.28
   NADH + Pyruvate + H+ -> NAD + D-Lactate  (cytosol)

7. NTP:pyruvate O2-phosphotransferase, EC 2.7.1.40
   Phosphoenolpyruvate + NDP -> Pyruvate + NTP  (cytosol)

8. Oxaloacetate carboxy-lyase, EC 4.1.1.3
   Oxaloacetate + H+ -> CO2 + Pyruvate  (cytosol)

9. Acetyl adenylate:CoA ligase (AMP-forming), EC 6.2.1.1
   CoA + Acetyl adenylate -> AMP + Acetyl-CoA  (cytosol)

10. Acetate:CoA ligase (AMP-forming), EC 6.2.1.1
   PPi + Acetyl adenylate -> ATP + Acetate + H+  (cytosol)

11. S-(2-Hydroxyacyl)glutathione hydrolase, EC 3.1.2.6
   H2O + (R)-S-Lactoylglutathione -> GSH + H+ + D-Lactate  (cytosol)

12. (R)-Lactaldehyde:NAD+ oxidoreductase, EC 1.1.1.78, 1.1.1.79, 1.1.1.21
   NADH + H+ + 2-Oxopropanal -> NAD + D-Lactaldehyde  (cytosol)

Subsystem: Pyruvate metabolism